One subsystem of 2676752.3 (emmamglass/bacterialvaginosis_interactions), a genome-scale metabolic model of Bifidobacteriaceae bacterium NR044: 60 reactions and 53 genes.
The model file names no subsystems; reactions are grouped by the subsystem or pathway that their identifiers have in BiGG, VMH, KEGG or MetaCyc, so a group may be only a fragment of its pathway.
Gene identifiers with a prefix, such as saf:SULAZ_1426, appear to be sequence matches in KEGG and can belong to other species.

1. 3.6.4.9-RXN, EC 3.6.1.15, 3.6.1.3, 3.6.1.5
   ATP + H2O → ADP + Phosphate + H+  (cytosol)
   Genes: saf:SULAZ_1426 or sta:STHERM_c14920 or opr:Ocepr_0567 or cki:Calkr_2296

2. Sulfate Adenylyltransferase, EC 2.7.7.4
   PPi + APS → Sulfate + ATP  (cytosol)
   Genes: rpd:RPD_1153 or abq:ABAZ39_06030 or gak:X907_0578 or pmob:HG718_01310 or rpe:RPE_1761

3. Adenylylsulfate Kinase, EC 2.7.1.25
   ATP + APS ⇌ 3-phosphoadenylylsulfate + ADP + H+  (cytosol)
   Genes: rpd:RPD_1153 or abq:ABAZ39_06030 or gak:X907_0578 or pmob:HG718_01310 or rpe:RPE_1761

4. Adenylate Cyclase, Nucleus, EC 4.6.1.1
   ATP → cAMP + PPi + H+  (cytosol)
   Genes: same:SAMCFNEI73_pA0217 or arp:NIES39_A07050 or aba:Acid345_2395 or ter:Tery_3412

5. Guanylate Cyclase, Nucleus, EC 4.6.1.1, 4.6.1.2
   GTP → cGMP + PPi + H+  (cytosol)
   Genes: same:SAMCFNEI73_pA0217 or arp:NIES39_A07050 or aba:Acid345_2395 or ter:Tery_3412

6. 2'-Deoxyguanosine 5'-diphosphate:oxidized-thioredoxin, EC 1.17.4.1
   GDP + trdrd ⇌ dGDP + H2O + trdox  (cytosol)
   Genes: gvh:HMPREF9231_0189 or jpo:G7058_09485 or kcr:Kcr_0134 or gva:HMPREF0424_0176

7. Dgmp Phosphotransferase, EC 2.7.4.12, 2.7.4.8
   dGMP + ATP + H+ ⇌ ADP + dGDP  (cytosol)
   Genes: gva:HMPREF0424_0915

8. dATP:pyruvate O2-phosphotransferase, EC 2.7.1.40
   Phosphoenolpyruvate + H+ + dGDP ⇌ dGTP + Pyruvate  (cytosol)
   Genes: gva:HMPREF0424_0607

9. GTP:pyruvate 2-O-phosphotransferase, EC 2.7.1.40
   GDP + Phosphoenolpyruvate + H+ ⇌ Pyruvate + GTP  (cytosol)
   Genes: gva:HMPREF0424_0607

10. dATP:pyruvate 2-O-phosphotransferase, EC 2.7.1.40
   Phosphoenolpyruvate + H+ + dADP ⇌ dATP + Pyruvate  (cytosol)
   Genes: gva:HMPREF0424_0607

11. dGTP triphosphohydrolase, EC 3.1.5.1
   H2O + dGTP ⇌ Deoxyguanosine + Triphosphate + H+  (cytosol)
   Genes: gva:HMPREF0424_1051

12. 2'-Deoxyguanosine 5'-triphosphate diphosphohydrolase, EC 3.6.1.-, 3.6.1.19
   H2O + dGTP → PPi + 2 H+ + dGMP  (cytosol)
   Genes: gva:HMPREF0424_0340 or cst:CLOST_0588

13. 2'-Deoxyguanosine 5'-monophosphate phosphohydrolase, EC 3.1.3.5
   H2O + dGMP → Phosphate + Deoxyguanosine  (cytosol)
   Genes: bana:BARAN1_0251

14. 2'-Deoxyadenosine 5'-diphosphate:oxidized-thioredoxin, EC 1.17.4.1
   ADP + trdrd ⇌ dADP + H2O + trdox  (cytosol)
   Genes: gvh:HMPREF9231_0189 or jpo:G7058_09485 or kcr:Kcr_0134 or gva:HMPREF0424_0176

15. Atp:Damp Phosphotransferase, EC 2.7.4.11, 2.7.4.3
   dAMP + ATP + H+ ⇌ ADP + dADP  (cytosol)
   Genes: gva:HMPREF0424_0272

16. Adenylokinase, EC 2.7.4.3
   ATP + AMP + H+ ⇌ 2 ADP  (cytosol)
   Genes: gva:HMPREF0424_0272

17. P1,P4-Bis(5'-nucleosyl)-tetraphosphate nucleotidohydrolase, EC 3.6.1.17
   XppppX + H2O → XTP + H+ + XMP  (cytosol)
   Genes: pas:Pars_2202

18. IMP dehydrogenase, EC 1.1.1.205
   IMP + H2O + NAD ⇌ XMP + NADH + H+  (cytosol)
   Genes: gva:HMPREF0424_1082 or gva:HMPREF0424_0814

19. Gmp Synthetase, EC 6.3.4.1, 6.3.5.2
   ATP + NH3 + XMP → PPi + AMP + 3 H+ + GMP  (cytosol)
   Genes: gva:HMPREF0424_0626

20. Guanylate Kinase, EC 2.7.4.8
   ATP + H+ + GMP ⇌ ADP + GDP  (cytosol)
   Genes: gva:HMPREF0424_0915

21. 5'-AMP nucleotidase, EC 3.1.3.5
   H2O + GMP ⇌ Phosphate + Guanosine  (cytosol)
   Genes: bana:BARAN1_0251

22. Guanosine ribohydrolase, EC 3.2.2.1
   Guanosine + H2O ⇌ Guanine + beta-D-Ribofuranose  (cytosol)
   Genes: gva:HMPREF0424_1044 or gva:HMPREF0424_0577 or gvg:HMPREF0421_21146

23. Diphosphate 5-Phospho-Alpha-D-Ribosyltransferase, EC 2.4.2.22, 2.4.2.7, 2.4.2.8
   PRPP + Guanine → PPi + H+ + GMP  (cytosol)
   Genes: gva:HMPREF0424_0834 or gva:HMPREF0424_1133 or syf:Synpcc7942_2454 or gva:HMPREF0424_0364

24. Inosinase, EC 3.2.2.1, 3.2.2.2
   Inosine + H2O ⇌ HYXN + beta-D-Ribofuranose  (cytosol)
   Genes: gva:HMPREF0424_1044 or gva:HMPREF0424_0577 or gvg:HMPREF0421_21146

25. Hypoxanthine Phosphoribosyltransferase, EC 2.4.2.8
   PRPP + HYXN → PPi + H+ + IMP  (cytosol)
   Genes: gva:HMPREF0424_1133

26. ADENYLOSUCCINATE-SYNTHASE-RXN, EC 6.3.4.4
   GTP + L-Aspartate + IMP → Adenylosuccinate + Phosphate + GDP + 2 H+  (cytosol)
   Genes: gva:HMPREF0424_0115

27. 6-N-(1,2-dicarboxyethyl)AMP AMP-lyase, EC 4.3.2.2
   Adenylosuccinate ⇌ AMP + Fumarate  (cytosol)
   Genes: gva:HMPREF0424_0707

28. 6-N-(1,2-Dicarboxyethyl)Amp Amp-Lyase, EC 4.3.2.2
   SAICAR ⇌ Fumarate + AICAR  (cytosol)
   Genes: gva:HMPREF0424_0707

29. 10-Formyltetrahydrofolate:5'-phosphoribosyl-5-amino-4-, EC 2.1.2.3
   10-Formyltetrahydrofolate + AICAR ⇌ FAICAR + Tetrahydrofolate  (cytosol)
   Genes: gva:HMPREF0424_0832

30. Phosphoribosylglycinamide Formyltransferase, EC 2.1.2.2
   10-Formyltetrahydrofolate + GAR ⇌ H+ + Tetrahydrofolate + N-Formyl-GAR  (cytosol)
   Genes: gva:HMPREF0424_1029

31. Phosphoribosylformylglycinamidine Synthase, EC 6.3.5.3
   N-Formyl-GAR + H2O + ATP + L-Glutamine → 5'-Phosphoribosylformylglycinamidine + ADP + Phosphate + L-Glutamate + H+  (cytosol)
   Genes: gva:HMPREF0424_1031

32. Phosphoribosylformylglycinamidine Cyclo-Ligase, EC 6.3.3.1
   ATP + 5'-Phosphoribosylformylglycinamidine ⇌ AIR + ADP + Phosphate + H+  (cytosol)
   Genes: erm:EYR00_11420 or ruk:A4V00_16220 or gvh:HMPREF9231_0692

33. 5-Amino-1-(5-Phospho-D-Ribosyl)Imidazole:Carbon-Dioxide Ligase (Adp-Forming), EC 6.3.4.18
   ATP + H2CO3 + AIR → 5-phosphoribosyl-5-carboxyaminoimidazole + ADP + Phosphate + 2 H+  (cytosol)
   Genes: gva:HMPREF0424_1039

34. IMP 1,2-hydrolase (decyclizing), EC 2.1.2.3, 3.5.4.10
   FAICAR → H2O + IMP  (cytosol)
   Genes: gva:HMPREF0424_0832

35. 5'-AMP nucleotidase, EC 3.1.3.5, 3.1.3.99
   H2O + IMP ⇌ Phosphate + Inosine  (cytosol)
   Genes: bana:BARAN1_0251

36. N-Ribosyladenine Ribohydrolase, EC 3.2.2.1, 3.2.2.7
   Adenosine + H2O ⇌ Adenine + beta-D-Ribofuranose  (cytosol)
   Genes: gva:HMPREF0424_1044 or gva:HMPREF0424_0577 or gvg:HMPREF0421_21146

37. ADENPRIBOSYLTRAN-RXN, EC 2.4.2.7, 2.4.2.8
   PRPP + Adenine → PPi + AMP + H+  (cytosol)
   Genes: gva:HMPREF0424_0834 or gva:HMPREF0424_1133 or syf:Synpcc7942_2454

38. Amp Phosphoribohydrolase, EC 3.2.2.4
   H2O + AMP ⇌ alpha-D-Ribose 5-phosphate + Adenine  (cytosol)
   Genes: prag:EKN56_03970

39. GMP synthase, EC 6.3.5.2
   H2O + ATP + L-Glutamine + XMP → PPi + AMP + L-Glutamate + 3 H+ + GMP  (cytosol)
   Genes: gva:HMPREF0424_0626

40. Xanthosine 5'-Phosphate Phosphohydrolase, EC 3.1.3.5
   H2O + XMP → Phosphate + Xanthosine  (cytosol)
   Genes: bana:BARAN1_0251

41. RXN0-363, EC 3.2.2.1, 3.2.2.8
   Xanthosine + H2O ⇌ D-Ribose + XAN  (cytosol)
   Genes: gva:HMPREF0424_1044 or gva:HMPREF0424_0577 or gvg:HMPREF0421_21146

42. Xmp:Pyrophosphate Phosphoribosyltransferase, EC 2.4.2.22, 2.4.2.8
   PRPP + XAN → PPi + H+ + XMP  (cytosol)
   Genes: gva:HMPREF0424_1133 or gva:HMPREF0424_0364

43. XTP pyrophosphohydrolase, EC 3.6.1.-, 3.6.1.19, 3.6.1.66
   XTP + H2O → PPi + 2 H+ + XMP  (cytosol)
   Genes: gva:HMPREF0424_0340 or cst:CLOST_0588

44. Bis(5'-Nucleosyl)-Tetraphosphatase (Asymmetrical), EC 3.6.1.17
   GppppG + H2O → GMP + GTP + H+  (cytosol)
   Genes: pas:Pars_2202

45. 1-(5'-Phosphoribosyl)-5-Amino-4-Imidazolecarboxamide:Pyrophosphate Phosphoribosyltransferase, EC 2.4.2.7
   5-Amino-4-imidazolecarboxyamide + PRPP → AICAR + PPi + H+  (cytosol)
   Genes: gva:HMPREF0424_0834 or syf:Synpcc7942_2454

46. 5-carboxyamino-1-(5-phospho-D-ribosyl)imidazole carboxymutase, EC 5.4.99.18
   5'-Phosphoribosyl-4-carboxy-5-aminoimidazole → 5-phosphoribosyl-5-carboxyaminoimidazole + H+  (cytosol)
   Genes: gva:HMPREF0424_1038

47. APS:ATP adenylyltransferase, EC 2.7.7.53
   ATP + APS → Sulfate + H+ + AppppA  (cytosol)
   Genes: noy:EXE57_16890

48. P1,P4-Bis(5'-Adenosyl)-Tetraphosphate Adenylohydrolase, EC 3.6.1.17, 3.6.1.61
   AppppA + H2O ⇌ ATP + AMP + H+  (cytosol)
   Genes: pas:Pars_2202

49. ADP:ATP adenylyltransferase, EC 2.7.7.53
   ATP + ADP → Phosphate + H+ + AppppA  (cytosol)
   Genes: noy:EXE57_16890

50. Gtp Diphosphokinase, EC 2.7.6.5
   ATP + GTP ⇌ Guanosine 5'-triphosphate,3'-diphosphate + AMP + 2 H+  (cytosol)
   Genes: gva:HMPREF0424_1091 or gva:HMPREF0424_0704

51. Guanosine-5'-Triphosphate,3'-Diphosphate Pyrophosphatase, EC 3.6.1.11, 3.6.1.40
   H2O + Guanosine 5'-triphosphate,3'-diphosphate → Guanosine 3',5'-bis(diphosphate) + Phosphate + H+  (cytosol)
   Genes: gva:HMPREF0424_0667

52. Guanosine-3',5'-bis(diphosphate) 3'-pyrophosphohydrolase, EC 3.1.7.2
   H2O + Guanosine 3',5'-bis(diphosphate) → PPi + GDP  (cytosol)
   Genes: gva:HMPREF0424_0704

53. Glutamine Ribosylpyrophosphate 5-Phosphate Amidotransferase, EC 2.4.2.14
   H2O + L-Glutamine + PRPP → 5-Phosphoribosylamine + PPi + L-Glutamate + H+  (cytosol)
   Genes: gva:HMPREF0424_1032

54. Phosphoribosylglycinamide Synthetase, EC 6.3.4.13
   ATP + Glycine + 5-Phosphoribosylamine → ADP + Phosphate + H+ + GAR  (cytosol)
   Genes: gva:HMPREF0424_1034

55. 2'-Deoxyinosine-5'-triphosphate pyrophosphohydrolase, EC 3.6.1.-, 3.6.1.19
   dITP + H2O → dIMP + PPi + 2 H+  (cytosol)
   Genes: gva:HMPREF0424_0340 or cst:CLOST_0588

56. GTP diphosphohydrolase (diphosphate-forming), EC 3.6.1.19, 3.6.1.8
   H2O + GTP → PPi + 2 H+ + GMP  (cytosol)
   Genes: gva:HMPREF0424_0340 or cst:CLOST_0588

57. Inosine 5'-triphosphate pyrophosphohydrolase, EC 3.6.1.-, 3.6.1.19, 3.6.1.8
   ITP + H2O → PPi + 2 H+ + IMP  (cytosol)
   Genes: gva:HMPREF0424_0340 or cst:CLOST_0588

58. 5'-Nucleotidase, EC 3.1.3.5
   H2O + AMP → Phosphate + Adenosine  (cytosol)
   Genes: bana:BARAN1_0251

59. 2'-Deoxyadenosine 5'-monophosphate phosphohydrolase, EC 3.1.3.5
   H2O + dAMP → Deoxyadenosine + Phosphate  (cytosol)
   Genes: bana:BARAN1_0251

60. Phosphoribosylaminoimidazole-Succinocarboxamide Synthetase, EC 6.3.2.6
   ATP + L-Aspartate + 5'-Phosphoribosyl-4-carboxy-5-aminoimidazole → ADP + Phosphate + 2 H+ + SAICAR  (cytosol)
   Genes: gva:HMPREF0424_1030

Genes: gva:HMPREF0424_1082, gva:HMPREF0424_0814, saf:SULAZ_1426, sta:STHERM_c14920, opr:Ocepr_0567, cki:Calkr_2296, gva:HMPREF0424_1044, gva:HMPREF0424_0577, gvg:HMPREF0421_21146, gva:HMPREF0424_1031, rpd:RPD_1153, abq:ABAZ39_06030, gak:X907_0578, pmob:HG718_01310, rpe:RPE_1761, same:SAMCFNEI73_pA0217, arp:NIES39_A07050, aba:Acid345_2395, ter:Tery_3412, gvh:HMPREF9231_0189, jpo:G7058_09485, kcr:Kcr_0134, gva:HMPREF0424_0176, gva:HMPREF0424_0272, erm:EYR00_11420, ruk:A4V00_16220, gvh:HMPREF9231_0692, pas:Pars_2202, gva:HMPREF0424_0834, gva:HMPREF0424_1133, syf:Synpcc7942_2454, gva:HMPREF0424_0364, gva:HMPREF0424_0915, gva:HMPREF0424_1038, noy:EXE57_16890, gva:HMPREF0424_0607, gva:HMPREF0424_1039, gva:HMPREF0424_0626, gva:HMPREF0424_1091, gva:HMPREF0424_0704, gva:HMPREF0424_1029, gva:HMPREF0424_1032, gva:HMPREF0424_1051, gva:HMPREF0424_0115, gva:HMPREF0424_0667, gva:HMPREF0424_1034, gva:HMPREF0424_0340, cst:CLOST_0588, bana:BARAN1_0251, gva:HMPREF0424_0707, gva:HMPREF0424_0832, gva:HMPREF0424_1030, prag:EKN56_03970

Subsystem: Purine metabolism